Glycoprotein Metabolism in an organism or community that the file does not name
Subsystem of PneurophiliaMK1 (maureencarey/paradigm), a genome-scale metabolic model of an organism or community that the file does not name. It holds 3 reactions and 2 genes.
The model file names no subsystems; reactions are grouped by the subsystem or pathway that their identifiers have in BiGG, VMH, KEGG or MetaCyc, so a group may be only a fragment of its pathway.

1. Dolichyl phosphate mannose  protein mannosyltransferase  endoplasmic reticular (DOLPMMerc)
   Dolichyl phosphate D mannose => Dolichol phosphate C15H27O4P + H+ + Mannan  (cytoplasm)
   Genes: (M153_11592000877-t31_1-p1 and M153_11592000877-t31_1-p1) or M153_11592000877-t31_1-p1

2. Glycolipid 1 2 alpha D mannosyltransferase  Golgi apparatus (G12MT1gc), EC 2.4.1.131
   GDP-D-mannose [cytoplasm] + alpha D mannosyl 2 beta D mannosyl diacetylchitobiosyldiphosphodolichol [golgi apparatus] => GDP [cytoplasm] + H+ [cytoplasm] + alpha D mannosyl 3 beta D mannosyl diacetylchitodiphosphodolichol [golgi apparatus]
   Genes: M153_3440000528-t31_1-p1

3. Glycolipid 1 2 alpha D mannosyltransferase  Golgi apparatus (G12MT2gc), EC 2.4.1.131
   GDP-D-mannose [cytoplasm] + alpha D mannosyl 3 beta D mannosyl diacetylchitodiphosphodolichol [golgi apparatus] => GDP [cytoplasm] + H+ [cytoplasm] + alpha D Mannosyl 4 beta D mannosyl diacetylchitobiosyldiphosphodolichol [golgi apparatus]
   Genes: M153_3440000528-t31_1-p1

Genes: M153_3440000528-t31_1-p1, M153_11592000877-t31_1-p1